A KEGG organism pathway
Organism: Aliarcobacter cryaerophilus (Prokaryotes > Bacteria > Campylobacterota > Aliarcobacter)
Projected from a reference pathway through KEGG orthologs, so not all of it need apply to this organism.

Reaction sequence 1 (genes listed for only part of it)
(1) Sulfate => Adenylyl sulfate. ATP + Sulfate <=> Diphosphate + Adenylyl sulfate (R00529, EC 2.7.7.4). Catalysed by sulfate adenylyltransferase subunit 1: cysN (ACRYA_0032); sulfate adenylyltransferase subunit 2: cysD (ACRYA_0031).
(2) Adenylyl sulfate => 3'-Phosphoadenylyl sulfate. Reaction R00509. No gene is listed for this step.
(3) 3'-Phosphoadenylyl sulfate => Sulfite. Thioredoxin + 3'-Phosphoadenylyl sulfate <=> Thioredoxin disulfide + Sulfite + Adenosine 3',5'-bisphosphate (R02021, EC 1.8.4.8). Catalysed by phosphoadenosine phosphosulfate reductase: cysH (ACRYA_0030).
(4) Sulfite => Hydrogen sulfide. Hydrogen sulfide + 6 Oxidized ferredoxin + 3 H2O <=> Sulfite + 6 Reduced ferredoxin + 6 H+ (R00859, EC 1.8.7.1). Catalysed by sulfite reductase (ferredoxin): cysI (ACRYA_0033), nirA (ACRYA_1648).

Further reactions
Thiosulfate => Tetrathionate. 2 Thiosulfate + 2 Ferricytochrome c <=> Tetrathionate + 2 Ferrocytochrome c (R00029, EC 1.8.2.2). Catalysed by thiosulfate dehydrogenase: ACRYA_1112.
Thiosulfate => Sulfate. Thiosulfate + 5 H2O + 8 Ferricytochrome c <=> 2 Sulfate + 8 Ferrocytochrome c + 10 H+ (R10151). Catalysed by L-cysteine S-thiosulfotransferase: soxA (ACRYA_1216); L-cysteine S-thiosulfotransferase: soxX (ACRYA_1213); S-sulfosulfanyl-L-cysteine sulfohydrolase: soxB (ACRYA_1218); sulfane dehydrogenase subunit SoxC: soxC (ACRYA_1211); sulfur-oxidizing protein SoxY: soxY (ACRYA_1214); sulfur-oxidizing protein SoxZ: soxZ (ACRYA_1215); S-disulfanyl-L-cysteine oxidoreductase SoxD: soxD (ACRYA_1212).
Hydrogen sulfide => Sulfur. Hydrogen sulfide + 2 Ferricytochrome c <=> Sulfur + 2 Ferrocytochrome c + 2 H+ (R09499, EC 1.8.2.3). Catalysed by sulfide dehydrogenase [flavocytochrome c] flavoprotein chain: ACRYA_0730; cytochrome subunit of sulfide dehydrogenase: ACRYA_0731.
Hydrogen sulfide => L-Cysteine. O-Acetyl-L-serine + Hydrogen sulfide <=> L-Cysteine + Acetate (R00897, EC 2.5.1.47). Catalysed by cysteine synthase: cysK (ACRYA_0028).

This pathway is Sulfur cycle - Aliarcobacter cryaerophilus.
KEGG pathway acre01320
Class: Pathway map

Modules complete in this genome
Cysteine biosynthesis, serine => cysteine (M00021)
Sulfur oxidation, SOX system, thiosulfate => sulfate (M00595)
Sulfide oxidation, sulfide => sulfur (M00985)
